tarmodel (hongzhonglu/AlphaGEM): Tryptophan metabolism
Organism: an organism or community that the file does not name
17 reactions and 28 genes.

reaction | equation | compartment | EC | gene rule | PMID
r_0178: aldehyde dehydrogenase (indole-3-acetaldehyde, NADP) | H2O + indol-3-ylacetaldehyde + NADP(+) => 2 H+ + indole-3-acetate + NADPH | mitochondrion | 1.2.1.5 | unknown gene | 9675847
r_0567: indole-3-pyruvate decarboxylase | H+ + indole-3-pyruvate => CO2 + indol-3-ylacetaldehyde | cytosol | 4.1.1.-, 4.1.1.1, 4.1.1.43, 4.1.1.74 | A0A1D8PLD6 or P83779 | 12902239
r_4294: Indole-3-acetaldehyde:NAD+ oxidoreductase | H2O + indol-3-ylacetaldehyde + NAD => 2 H+ + indole-3-acetate + NADH | cytosol | 1.2.1.3 | Q5AH20 or A0A1D8PC76 | -
r_0694: L-tryptophan:oxygen 2,3-oxidoreductase (decyclizing) | L-tryptophan + oxygen => N-formyl-L-kynurenine | cytosol | 1.13.11.52 | A0A1D8PN08 | 12062417
r_0762: N-formyl-L-kynurenine amidohydrolase | H2O + N-formyl-L-kynurenine => formate + H+ + L-kynurenine | cytosol | 3.5.1.9 | Q5ADY2 or Q59ZV4 or A0A1D8PHY7 or A0A1D8PJC7 | 18205391
r_0670: kynureninase | H2O + L-kynurenine => anthranilate + H+ + L-alanine | cytosol | 3.7.1.3 | A0A1D8PCX5 or Q59QC4 | 12062417
r_2112: kynurenine aminotransferase | L-kynurenine + pyruvate <=> H2O + L-alanine + kynurenic acid | cytosol | 2.6.1.7 | A0A1D8PGR0 or A0A1D8PRL8 or A0A1D8PTM0 or A0A1D8PCX5 or A0A1D8PGM8 | 18205391
r_2113: spontaneous kynurenic acid to quinaldic acid | 2 H+ + NADPH + kynurenic acid => H2O + NADP(+) + quinaldic acid | cytosol | - | - | 18205391
r_0671: kynurenine 3-monooxygenase | H+ + L-kynurenine + NADPH + oxygen => 3-hydroxy-L-kynurenine + H2O + NADP(+) | cytosol | 1.14.13.9 | Q5A7M3 | 12062417
r_0045: 3-hydroxy-L-kynurenine hydrolase | 3-hydroxy-L-kynurenine + H2O => 3-hydroxyanthranilate + H+ + L-alanine | cytosol | 3.7.1.3 | A0A1D8PCX5 or Q59QC4 | -
r_0058: 3-hydroxyanthranilate 3,4-dioxygenase | 3-hydroxyanthranilate + oxygen => 2-amino-3-carboxymuconate-6-semialdehyde | cytosol | 1.13.11.6 | Q59K86 | 9539135
r_2114: spontaneous 2-amino-3-carboxymuconate-6-semialdehyde to quinolinate | 2-amino-3-carboxymuconate-6-semialdehyde => H+ + H2O + quinolinate | cytosol | - | - | 18205391
r_0695: L-tyrosine N-formyltransferase | 10-formyl-THF + L-tyrosine => H+ + N-formyl-L-tyrosine + THF | cytosol | - | A0A1D8PSU4 | 8706696
r_0763: N-formyltyrosine oxidase | H+ + 2 N-formyl-L-tyrosine + NADPH => N,N'-diformyldityrosine + NADP(+) | cytosol | 1.14.14.- | (Q5AGW4 and A0A1D8PSU4) or (A0A1D8PM13 and A0A1D8PSU4) or (A0A1D8PMR7 and A0A1D8PSU4) or (A0A1D8PRP5 and A0A1D8PSU4) or (Q59K96 and A0A1D8PSU4) or (A0A1D8PRN7 and A0A1D8PSU4) or (Q5A6K0 and A0A1D8PSU4) | 8706696
r_0920: phytoceramidase | cerotic acid + phytosphingosine => ceramide-2 (C26) + H2O | er | 1.14.14.- | Q5AGW4 or A0A1D8PM13 or A0A1D8PMR7 or A0A1D8PRP5 or Q59K96 or A0A1D8PRN7 or Q5A6K0 | -
r_4228: Indole-3-acetamide amidohydrolase | H2O + (Indol-3-yl)acetamide => ammonium + indole-3-acetate | cytosol | 3.5.1.4 | A0A1D8PR62 or Q5AGY1 or A0A1D8PPY3 | -
r_4301: 5-Hydroxyindoleacetaldehyde:NAD+ oxidoreductase | H2O + NAD + 5-Hydroxyindoleacetaldehyde <=> 2 H+ + NADH + 5-Hydroxyindoleacetate | cytosol | 1.2.1.3 | Q5AH20 or A0A1D8PC76 | -